AGORA2 Streptococcus agalactiae GB00543: Vitamin A metabolism
Organism: Streptococcus agalactiae GB00543
4 reactions and 7 genes.

1. Retinol Dehydrogenase (All-Trans) (RDH1), EC 1.1.1.1, 1.1.1.105
   NAD+ + All-trans-Retinol <=> H+ + NADH + All-trans-Retinal  (cytosol)
   Genes: SAG0326_RS112950 or QOR44_RS07990 [WP_001200719.1] or SAG0326_RS112955 or SAG0326_RS120955
   Rhea 21287; KEGG R02124; MetaNetX MNXR103439

2. Retinol Isomerase (11-Cis) (RETI1), EC 5.2.1.7
   All-trans-Retinol <=> 11-cis-retinol  (cytosol)
   Genes: tpiA [WP_000087883.1]
   MetaNetX MNXR104002

3. Long-Chain-Alcohol O-Fatty-Acyltransferase (HMR_6671), EC 2.3.1.75, 2.3.1.76, 2.3.1.135
   Palmitoyl-CoA (n-C16:0CoA) + 11-cis-retinol <=> 11-Cis-Retinyl-Palmitate + CoA  (cytosol)
   Genes: SAG0326_RS121065 or WP_032455720.1
   KEGG R08381

4. Acyl-CoA:retinol O-acyltransferase (RTNLAT)
   Acyl coenzyme A + All-trans-Retinol <=> Retinyl Ester + CoA + H+  (cytosol)
   Genes: SAG0326_RS121065 or WP_032455720.1

Genes: SAG0326_RS121065, WP_032455720.1, SAG0326_RS112950, QOR44_RS07990, SAG0326_RS112955, SAG0326_RS120955, tpiA